One subsystem of Lactobacillus delbrueckii subsp. delbrueckii strain KACC 13439 (Tjmoutinho/Lactobacillus), a genome-scale metabolic model of Lactobacillus delbrueckii subsp. delbrueckii: 7 reactions and 6 genes.
The model file names no subsystems; reactions are grouped by the subsystem or pathway that their identifiers have in BiGG, VMH, KEGG or MetaCyc, so a group may be only a fragment of its pathway.

reaction | equation | compartment | EC | gene rule | PMID
ATP:6-deoxy-L-galactose 1-phosphotransferase | ATP + L-Fucose ⇌ ADP + H+ + L-Fucose 1-phosphate | cytosol | 2.7.1.52 | 83684_._4_._peg_._1774 | -
ATP:D-fructose 1-phosphotransferase | ATP + D-Fructose ⇌ ADP + H+ + D-fructose-1-phosphate | cytosol | 2.7.1.3 | 83684_._4_._peg_._1639 | -
ATP:D-fructose-1-phosphate 6-phosphotransferase | ATP + D-fructose-1-phosphate ⇌ ADP + H+ + D-fructose-1,6-bisphosphate | cytosol | 2.7.1.56 | 83684_._4_._peg_._1774 | -
D-Fructose 1-phosphate D-glyceraldehyde-3-phosphate-lyase | D-fructose-1-phosphate ⇌ Glycerone-phosphate + D-Glyceraldehyde | cytosol | 4.1.2.13 | 83684_._4_._peg_._1381 | -
L-Rhamnulose-1-phosphate lactaldehyde-lyase | L-Rhamnulose 1-phosphate ⇌ Glycerone-phosphate + L-Lactaldehyde | cytosol | 4.1.2.19 | 83684_._4_._peg_._478 | -
ATP:D-glyceraldehyde 3-phosphotransferase | ATP + D-Glyceraldehyde ⇌ ADP + H+ + Glyceraldehyde3-phosphate | cytosol | 2.7.1.28 | 83684_._4_._peg_._927 | -
D-Mannose 6-phosphate 1,6-phosphomutase | D-mannose-6-phosphate ⇌ D-Mannose1-phosphate | cytosol | 5.4.2.8 | 83684_._4_._peg_._1550 | -

Genes: 83684_._4_._peg_._927, 83684_._4_._peg_._1774, 83684_._4_._peg_._1639, 83684_._4_._peg_._1381, 83684_._4_._peg_._478, 83684_._4_._peg_._1550

Subsystem: Fructose and mannose metabolism